# Base excision repair - Chlamydia trachomatis A/HAR-13
KEGG pathway cta03410
Organism: Chlamydia trachomatis A/HAR-13 (Prokaryotes > Bacteria > Chlamydiota > Chlamydia)
Derived from the reference map by orthology, which does not show that the pathway is active here.
Class: Genetic Information Processing > Replication and repair

## Genes
  nth (CTA_0758): endonuclease III [K10773; EC 3.2.2.-, 4.2.99.18]
  ung (CTA_0660): uracil-DNA glycosylase [K03648; EC 3.2.2.27]
  mutY (CTA_0114): A/G-specific adenine DNA glycosylase [K03575; EC 3.2.2.31]
  nfo (CTA_0678): endonuclease IV [K01151; EC 3.1.21.2]
  recJ (CTA_0488): RecJ [K07462; EC 3.1.-.-]
  dnlJ (CTA_0155): NAD-dependent DNA ligase [K01972; EC 6.5.1.2]
